One subsystem of SRR9222488.asm1 (Gibbons-Lab/2021_microbiome_course_data), a genome-scale metabolic model of an organism or community that the file does not name: 103 reactions and 89 genes.
The model file names no subsystems; reactions are grouped by the subsystem or pathway that their identifiers have in BiGG, VMH, KEGG or MetaCyc, so a group may be only a fragment of its pathway.

1. P-aminobenzoyl-glutamate hydrolase
   4-aminobenzoyl-glutamate + H2O <=> 4-Aminobenzoate + L-Glutamate  (cytosol)
   Genes: k79_104_32 and k79_76_19

2. Dihydropteroate synthase, EC 2.5.1.15
   4-Aminobenzoate + 6-hydroxymethyl-dihydropterin pyrophosphate => Dihydropteroate + Diphosphate  (cytosol)
   Genes: k79_55_26

3. Dihydrofolate synthase, EC 6.3.2.12, 6.3.2.17
   ATP + Dihydropteroate + L-Glutamate => ADP + 7,8-Dihydrofolate + H+ + Phosphate  (cytosol)
   Genes: k79_66_42

4. Dihydrofolate reductase, EC 1.5.1.3
   7,8-Dihydrofolate + H+ + NADPH <=> NADP+ + 5,6,7,8-Tetrahydrofolate  (cytosol)
   Genes: k79_22_38 or k79_55_26 or k79_67_53 or k79_67_54 or k79_76_38

5. Glutamyl-tRNA synthetase, EC 6.1.1.17, 6.1.1.24
   ATP + L-Glutamate + TRNA (Glu) => AMP + L-Glutamyl-tRNA(Glu) + Diphosphate  (cytosol)
   Genes: k79_108_9 or k79_110_10

6. Glutamyl-tRNA reductase, EC 1.2.1.70
   L-Glutamyl-tRNA(Glu) + H+ + NADPH => L-Glutamate 1-semialdehyde + NADP+ + TRNA (Glu)  (cytosol)
   Genes: k79_59_1

7. Glutamate-1-semialdehyde aminotransferase, EC 5.4.3.8
   L-Glutamate 1-semialdehyde <=> 5-Amino-4-oxopentanoate  (cytosol)
   Genes: k79_59_2

8. Porphobilinogen synthase, EC 4.2.1.24
   2 5-Amino-4-oxopentanoate => 2 H2O + H+ + Porphobilinogen  (cytosol)
   Genes: k79_59_6

9. Hydroxymethylbilane synthase, EC 2.5.1.61, 4.3.1.8
   H2O + 4 Porphobilinogen => Hydroxymethylbilane + 4 Ammonium  (cytosol)
   Genes: k79_59_4

10. Uroporphyrinogen-III synthase, EC 4.2.1.75
   Hydroxymethylbilane => H2O + Uroporphyrinogen III  (cytosol)
   Genes: k79_59_5

11. Uroporphyrinogen methyltransferase, EC 2.1.1.107
   2 S-Adenosyl-L-methionine + Uroporphyrinogen III => 2 S-Adenosyl-L-homocysteine + Dihydrosirohydrochlorin + H+  (cytosol)
   Genes: k79_59_5 or (k79_59_5 and k79_59_7)

12. Sirohydrochlorin dehydrogenase (NAD), EC 1.3.1.76
   Dihydrosirohydrochlorin + NAD+ => H+ + NADH + Sirohydrochlorin  (cytosol)
   Genes: k79_59_5 or k79_59_7 or (k79_59_5 and k79_59_7)

13. Sirohydrochlorin ferrochelatase, EC 4.99.1.4
   Fe2+ + Sirohydrochlorin => 3 H+ + Siroheme  (cytosol)
   Genes: k79_59_5 or k79_59_7 or (k79_59_5 and k79_59_7)

14. Uroporphyrinogen decarboxylase (uroporphyrinogen III), EC 4.1.1.37
   4 H+ + Uroporphyrinogen III => 4 CO2 + Coproporphyrinogen III  (cytosol)

15. Coproporphyrinogen oxidase (O2 required), EC 1.3.3.3
   Coproporphyrinogen III + 2 H+ + O2 => 2 CO2 + 2 H2O + Protoporphyrinogen IX  (cytosol)
   Genes: k79_103_117 or k79_38_100

16. Oxygen Independent coproporphyrinogen-III oxidase, EC 1.3.98.3, 1.3.99.22
   2 S-Adenosyl-L-methionine + Coproporphyrinogen III => 2 CO2 + 2 5'-Deoxyadenosine + 2 L-Methionine + Protoporphyrinogen IX  (cytosol)
   Genes: k79_103_117 or k79_38_100

17. 5'-deoxyadenosine nuclosidase
   5'-Deoxyadenosine + H2O => 5'-deoxyribose + Adenine  (cytosol)
   Genes: k79_38_68

18. Pyridoxal 5-phosphate synthase, EC 4.3.3.6
   Glyceraldehyde 3-phosphate + L-Glutamine + D-Ribulose 5-phosphate <=> L-Glutamate + 3 H2O + H+ + Phosphate + Pyridoxal 5'-phosphate  (cytosol)
   Genes: k79_108_52 or (k79_108_52 and k79_108_53)

19. D-alanine transaminase
   D-Alanine + Pyridoxal 5'-phosphate => Pyridoxamine 5'-phosphate + Pyruvate  (cytosol)
   Genes: k79_71_13

20. Hypothetical enyme, EC 3.1.3.74
   H2O + Pyridoxamine 5'-phosphate => Phosphate + Pyridoxamine  (cytosol)

21. 1-deoxy-D-xylulose 5-phosphate synthase, EC 2.2.1.7
   Glyceraldehyde 3-phosphate + H+ + Pyruvate => CO2 + 1-deoxy-D-xylulose 5-phosphate  (cytosol)
   Genes: k79_22_11 or k79_94_47

22. 1-deoxy-D-xylulose reductoisomerase, EC 1.1.1.267
   1-deoxy-D-xylulose 5-phosphate + H+ + NADPH => 2-C-methyl-D-erythritol 4-phosphate + NADP+  (cytosol)
   Genes: k79_1_21

23. 2-C-methyl-D-erythritol 4-phosphate cytidylyltransferase, EC 2.7.7.60
   2-C-methyl-D-erythritol 4-phosphate + CTP + H+ => 4-(cytidine 5'-diphospho)-2-C-methyl-D-erythritol + Diphosphate  (cytosol)
   Genes: k79_110_3 or k79_110_8

24. 4-(cytidine 5'-diphospho)-2-C-methyl-D-erythritol kinase, EC 2.7.1.148
   4-(cytidine 5'-diphospho)-2-C-methyl-D-erythritol + ATP => 2-phospho-4-(cytidine 5'-diphospho)-2-C-methyl-D-erythritol + ADP + H+  (cytosol)
   Genes: k79_74_20

25. 2-C-methyl-D-erythritol 2,4-cyclodiphosphate synthase, EC 4.6.1.12
   2-phospho-4-(cytidine 5'-diphospho)-2-C-methyl-D-erythritol => 2-C-methyl-D-erythritol 2,4-cyclodiphosphate + CMP  (cytosol)
   Genes: k79_110_8

26. 2C-methyl-D-erythritol 2,4 cyclodiphosphate dehydratase
   2-C-methyl-D-erythritol 2,4-cyclodiphosphate + NADH => 1-hydroxy-2-methyl-2-(E)-butenyl 4-diphosphate + H2O + NAD+  (cytosol)
   Genes: k79_16_41

27. 1-hydroxy-2-methyl-2-(E)-butenyl 4-diphosphate reductase (dmpp), EC 1.17.1.2
   1-hydroxy-2-methyl-2-(E)-butenyl 4-diphosphate + H+ + NADH => Dimethylallyl diphosphate + H2O + NAD+  (cytosol)
   Genes: k79_16_47 or k79_67_29

28. Dimethylallyltranstransferase, EC 2.5.1.1
   Dimethylallyl diphosphate + Isopentenyl diphosphate => Geranyl diphosphate + Diphosphate  (cytosol)
   Genes: k79_66_77 or k79_94_46

29. Geranyltranstransferase, EC 2.5.1.10
   Geranyl diphosphate + Isopentenyl diphosphate => Farnesyl diphosphate + Diphosphate  (cytosol)
   Genes: k79_1_19 or k79_66_77 or k79_94_46

30. Octaprenyl pyrophosphate synthase, EC 2.5.1.90
   Farnesyl diphosphate + 5 Isopentenyl diphosphate => All-trans-Octaprenyl diphosphate + 5 Diphosphate  (cytosol)
   Genes: k79_66_77

31. 1,4-dihydroxy-2-naphthoate octaprenyltransferase, EC 2.5.1.74
   1,4-Dihydroxy-2-naphthoate + H+ + All-trans-Octaprenyl diphosphate => 2-Demethylmenaquinol 8 + CO2 + Diphosphate  (cytosol)
   Genes: k79_22_55 and k79_22_56

32. S-adenosylmethione:2-demthylmenaquinole methyltransferase (menaquinone 8), EC 2.1.1.163
   2-Demethylmenaquinol 8 + S-Adenosyl-L-methionine => S-Adenosyl-L-homocysteine + H+ + Menaquinol 8  (cytosol)

33. Hydroxybenzoate octaprenyltransferase, EC 2.5.1.39
   4-Hydroxybenzoate + All-trans-Octaprenyl diphosphate => 3-Octaprenyl-4-hydroxybenzoate + Diphosphate  (cytosol)

34. Octaprenyl-hydroxybenzoate decarboxylase, EC 4.1.1.98
   3-Octaprenyl-4-hydroxybenzoate + H+ => 2-Octaprenylphenol + CO2  (cytosol)
   Genes: k79_22_54 or k79_22_56 or (k79_22_54 and k79_22_56)

35. 2-Octaprenylphenol hydroxylase
   2-Octaprenylphenol + 0.5 O2 => 2-Octaprenyl-6-hydroxyphenol  (cytosol)

36. Undecaprenyl diphosphate synthase, EC 2.5.1.31
   Farnesyl diphosphate + 8 Isopentenyl diphosphate + H+ => 8 Diphosphate + Undecaprenyl diphosphate  (cytosol)
   Genes: k79_1_19 or (k79_1_19 and k79_66_77)

37. 1-hydroxy-2-methyl-2-(E)-butenyl 4-diphosphate reductase (ipdp), EC 1.17.1.2
   1-hydroxy-2-methyl-2-(E)-butenyl 4-diphosphate + H+ + NADH => H2O + Isopentenyl diphosphate + NAD+  (cytosol)
   Genes: k79_16_47 or k79_67_29

38. Thiazole phosphate synthesis
   ATP + L-Cysteine + 1-deoxy-D-xylulose 5-phosphate + L-Tyrosine => 4-Hydroxy-benzyl alcohol + 4-Methyl-5-(2-phosphoethyl)-thiazole + L-Alanine + AMP + CO2 + H2O + H+ + Diphosphate  (cytosol)
   Genes: k79_103_33 or k79_103_34 or k79_70_30

39. Thiamine-phosphate diphosphorylase, EC 2.5.1.3
   2-Methyl-4-amino-5-hydroxymethylpyrimidine diphosphate + 4-Methyl-5-(2-phosphoethyl)-thiazole + H+ => Diphosphate + Thiamin monophosphate  (cytosol)
   Genes: k79_114_98 or k79_114_99

40. Thiamine-phosphate kinase, EC 2.7.4.16
   ATP + Thiamin monophosphate => ADP + Thiamine diphosphate  (cytosol)

41. Thiamin pyrophosphatase, EC 3.6.1.-, 3.6.1.15
   H2O + Thiamine diphosphate => H+ + Phosphate + Thiamin monophosphate  (cytosol)
   Genes: k79_103_12

42. Alanine transaminase
   L-Alanine + Pyridoxal 5'-phosphate => Pyridoxamine 5'-phosphate + Pyruvate  (cytosol)
   Genes: k79_71_13

43. Pyridoxal 5-phosphate phosphatase, EC 3.1.3.74
   H2O + Pyridoxal 5'-phosphate => Phosphate + Pyridoxal  (cytosol)
   Genes: k79_114_44 or k79_74_37

44. 4-aminobenzoate synthase, EC 4.1.3.38
   4-amino-4-deoxychorismate => 4-Aminobenzoate + H+ + Pyruvate  (cytosol)
   Genes: k79_38_74

45. Adenosyl cobinamide kinase, EC 2.7.1.156
   Adenosyl cobinamide + ATP => Adenosyl cobinamide phosphate + ADP + H+  (cytosol)
   Genes: k79_50_55

46. 5-amino-6-(5-phosphoribosylamino)uracil reductase, EC 1.1.1.193
   5-Amino-6-(5'-phosphoribosylamino)uracil + H+ + NADPH => 5-Amino-6-(5'-phosphoribitylamino)uracil + NADP+  (cytosol)
   Genes: k79_6_8

47. Pyrimidine phosphatase, EC 3.1.3.-, 3.1.3.104
   5-Amino-6-(5'-phosphoribitylamino)uracil + H2O => 4-(1-D-Ribitylamino)-5-aminouracil + Phosphate  (cytosol)
   Genes: k79_96_50

48. 3,4-Dihydroxy-2-butanone-4-phosphate synthase, EC 4.1.99.12
   D-Ribulose 5-phosphate => 3,4-dihydroxy-2-butanone 4-phosphate + Formate  (cytosol)

49. Dihydromonapterin reductase
   Dihydromonapterin + H+ + NADPH => NADP+ + Tetrahydromonapterin  (cytosol)
   Genes: k79_22_38

50. Erythrose 4-phosphate dehydrogenase, EC 1.2.1.72
   D-Erythrose 4-phosphate + H2O + NAD+ <=> 4-Phospho-D-erythronate + 2 H+ + NADH  (cytosol)
   Genes: k79_110_85

51. Erythronate 4-phosphate (4per) dehydrogenase, EC 1.1.1.290
   4-Phospho-D-erythronate + NAD+ <=> H+ + NADH + 2-Oxo-3-hydroxy-4-phosphobutanoate  (cytosol)
   Genes: k79_56_10

52. Ferrochelatase, EC 4.99.1.1
   Fe2+ + Protoporphyrin => 2 H+ + Protoheme  (cytosol)

53. GDP diphosphokinase, EC 2.7.6.5
   ATP + GDP => AMP + H+ + Guanosine 3',5'-bis(diphosphate)  (cytosol)
   Genes: k79_67_91 or k79_96_65

54. Guanosine-3',5'-bis(diphosphate) 3'-diphosphatase, EC 3.1.7.2
   H2O + Guanosine 3',5'-bis(diphosphate) => GDP + Diphosphate  (cytosol)
   Genes: k79_67_91 or k79_96_65

55. Glutathione oxidoreductase, EC 1.8.1.7
   Oxidized glutathione + H+ + NADPH <=> 2 Reduced glutathione + NADP+  (cytosol)
   Genes: k79_110_173 or k79_90_1

56. Glutathione hydralase (periplasmic), EC 3.4.19.13
   Reduced glutathione + H2O => Cys Gly + L-Glutamate  (periplasm)

57. GTP cyclohydrolase I, EC 3.5.4.16
   GTP + H2O => 2-Amino-4-hydroxy-6-(erythro-1,2,3-trihydroxypropyl)dihydropteridine triphosphate + Formate + H+  (cytosol)
   Genes: k79_103_97 or k79_94_16

58. Dihydroneopterin triphosphate pyrophosphatase, EC 3.6.1.67
   2-Amino-4-hydroxy-6-(erythro-1,2,3-trihydroxypropyl)dihydropteridine triphosphate + H2O => Dihydroneopterin monophosphate + H+ + Diphosphate  (cytosol)
   Genes: k79_106_8 or k79_114_113 or k79_50_75 or k79_85_3

59. Dihydroneopterin monophosphate dephosphorylase, EC 3.6.1.-
   Dihydroneopterin monophosphate + H2O => Dihydroneopterin + Phosphate  (cytosol)
   Genes: k79_106_8 or k79_114_113 or k79_82_72 or k79_85_3

60. Dihydroneopterin aldolase reversible, EC 4.1.2.25
   Dihydroneopterin <=> 6-hydroxymethyl dihydropterin + Glycolaldehyde  (cytosol)

61. 6-hydroxymethyl-dihydropterin pyrophosphokinase, EC 2.7.6.3
   6-hydroxymethyl dihydropterin + ATP => 6-hydroxymethyl-dihydropterin pyrophosphate + AMP + H+  (cytosol)
   Genes: k79_55_26 or k79_55_28

62. GTP diphosphokinase, EC 2.7.6.5
   ATP + GTP => AMP + Guanosine 3'-diphosphate 5'-triphosphate + H+  (cytosol)
   Genes: k79_67_91 or k79_96_65

63. Guanosine 3'-diphosphate 5'-triphosphate 3'-diphosphatase, EC 3.1.7.2
   Guanosine 3'-diphosphate 5'-triphosphate + H2O => GTP + Diphosphate  (cytosol)
   Genes: k79_67_91

64. Guanosine-5'-triphosphate,3'-diphosphate diphosphatase, EC 3.6.1.11, 3.6.1.40
   Guanosine 3'-diphosphate 5'-triphosphate + H2O => H+ + Phosphate + Guanosine 3',5'-bis(diphosphate)  (cytosol)
   Genes: k79_114_33

65. Hydroxyethylthiazole kinase, EC 2.7.1.50
   4-Methyl-5-(2-hydroxyethyl)-thiazole + ATP => 4-Methyl-5-(2-phosphoethyl)-thiazole + ADP + H+  (cytosol)
   Genes: k79_114_97 or k79_114_98

66. Hydroxymethylpyrimidine kinase (ATP), EC 2.7.1.49
   4-Amino-5-hydroxymethyl-2-methylpyrimidine + ATP => 4-Amino-2-methyl-5-phosphomethylpyrimidine + ADP + H+  (cytosol)
   Genes: k79_114_99

67. Phosphomethylpyrimidine kinase, EC 2.7.4.7
   4-Amino-2-methyl-5-phosphomethylpyrimidine + ATP => 2-Methyl-4-amino-5-hydroxymethylpyrimidine diphosphate + ADP  (cytosol)
   Genes: k79_114_99 or k79_70_13

68. 2-Methyl-4-amino-5-hydroxymethylpyrimidine diphosphatase
   2-Methyl-4-amino-5-hydroxymethylpyrimidine diphosphate + H2O => 4-Amino-2-methyl-5-phosphomethylpyrimidine + H+ + Phosphate  (cytosol)
   Genes: k79_114_44

69. Isochorismate synthase, EC 5.4.4.2
   Chorismate <=> Isochorismate  (cytosol)

70. Isochorismatase, EC 3.3.2.1
   H2O + Isochorismate => 2,3-Dihydro-2,3-dihydroxybenzoate + Pyruvate  (cytosol)
   Genes: k79_38_109

71. 2,3-dihydro-2,3-dihydroxybenzoate dehydrogenase, EC 1.3.1.28
   2,3-Dihydro-2,3-dihydroxybenzoate + NAD+ <=> 2,3-Dihydroxybenzoate + H+ + NADH  (cytosol)
   Genes: k79_113_55 or k79_76_38

72. L threonine kinase, EC 2.7.1.177
   ATP + L-Threonine => ADP + H+ + L-Threonine O-3-phosphate  (cytosol)
   Genes: k79_50_51 or k79_82_4

73. L threonine phosphate decarboxylase, EC 4.1.1.81
   H+ + L-Threonine O-3-phosphate => D-1-Aminopropan-2-ol O-phosphate + CO2  (cytosol)
   Genes: k79_50_60

74. NAD diphosphatase, EC 3.6.1.22, 3.6.1.9
   H2O + NAD+ => AMP + 2 H+ + NMN  (cytosol)
   Genes: k79_108_11 or k79_55_7 or k79_66_82

75. Nicotinamide-nucleotide adenylyltransferase, EC 2.7.7.1, 2.7.7.18
   ATP + H+ + NMN => NAD+ + Diphosphate  (cytosol)
   Genes: k79_38_67

76. Nicotinamide-nucleotide amidase, EC 3.5.1.42
   H2O + NMN => Ammonium + Nicotinate D-ribonucleotide  (cytosol)
   Genes: k79_110_86

77. NAD kinase, EC 2.7.1.23
   ATP + NAD+ => ADP + H+ + NADP+  (cytosol)
   Genes: k79_96_66

78. NAD nucleosidase, EC 3.2.2.5, 3.2.2.6, 3.5.1.-
   H2O + NAD+ => ADPribose + H+ + Nicotinamide  (cytosol)

79. Nicotinamidase, EC 3.5.1.19
   H2O + Nicotinamide => Nicotinate + Ammonium  (cytosol)

80. Nicotinic acid mononucleotide pyrophosphorylase, EC 6.3.4.21
   ATP + H2O + Nicotinate + 5-Phospho-alpha-D-ribose 1-diphosphate => ADP + Nicotinate D-ribonucleotide + Phosphate + Diphosphate  (cytosol)
   Genes: k79_38_110

81. NAD synthase (nh3), EC 6.3.1.5, 6.3.5.1
   ATP + Deamino-NAD+ + Ammonium => AMP + H+ + NAD+ + Diphosphate  (cytosol)
   Genes: k79_38_66

82. Naphthoate synthase, EC 4.1.3.36
   O-Succinylbenzoyl-CoA => CoA + 1,4-Dihydroxy-2-naphthoate  (cytosol)

83. PDBL_3
   Dihydroxyacetone phosphate + L-Glutamine + D-Ribulose 5-phosphate => L-Glutamate + 3 H2O + H+ + Phosphate + Pyridoxal 5'-phosphate  (cytosol)
   Genes: k79_108_52 and k79_108_53

84. PDBL_4
   Dihydroxyacetone phosphate + L-Glutamine + Alpha-D-Ribose 5-phosphate => L-Glutamate + 3 H2O + H+ + Phosphate + Pyridoxal 5'-phosphate  (cytosol)
   Genes: k79_108_52 and k79_108_53

85. Riboflavin synthase, EC 2.5.1.9
   2 6,7-Dimethyl-8-(1-D-ribityl)lumazine => 4-(1-D-Ribitylamino)-5-aminouracil + Riboflavin C17H20N4O6  (cytosol)

86. Flavin reductase, EC 1.5.1.30, 1.5.1.41
   H+ + NADPH + Riboflavin C17H20N4O6 => NADP+ + Reduced riboflavin  (cytosol)
   Genes: k79_110_132

87. Riboflavin kinase, EC 2.7.1.26
   ATP + Riboflavin C17H20N4O6 => ADP + FMN C17H19N4O9P + H+  (cytosol)
   Genes: k79_38_98

88. FMN adenylyltransferase, EC 2.7.7.2
   ATP + FMN C17H19N4O9P + H+ => FAD + Diphosphate  (cytosol)
   Genes: k79_38_98

89. FMN reductase, EC 1.5.1.-, 1.5.1.36, 1.5.1.39, 1.5.1.41, 1.5.1.42
   FMN C17H19N4O9P + H+ + NADH => Reduced FMN + NAD+  (cytosol)
   Genes: k79_104_21

90. FMN reductase, EC 1.5.1.-, 1.5.1.38, 1.5.1.39
   FMN C17H19N4O9P + H+ + NADPH => Reduced FMN + NADP+  (cytosol)
   Genes: k79_104_21 or k79_110_132 or k79_6_17

91. L-aspartate oxidase, EC 1.5.99
   L-Aspartate + Fumarate => H+ + Iminoaspartate + Succinate  (cytosol)

92. Quinolinate synthase, EC 2.5.1.72
   Dihydroxyacetone phosphate + Iminoaspartate => 2 H2O + Phosphate + Quinolinate  (cytosol)

93. Nicotinate-nucleotide diphosphorylase (carboxylating), EC 2.4.2.19
   2 H+ + 5-Phospho-alpha-D-ribose 1-diphosphate + Quinolinate => CO2 + Nicotinate D-ribonucleotide + Diphosphate  (cytosol)

94. 3-methyl-2-oxobutanoate hydroxymethyltransferase, EC 2.1.2.11
   3-Methyl-2-oxobutanoate + H2O + 5,10-Methylenetetrahydrofolate => 2-Dehydropantoate + 5,6,7,8-Tetrahydrofolate  (cytosol)

95. 2-dehydropantoate 2-reductase, EC 1.1.1.169
   2-Dehydropantoate + H+ + NADPH => NADP+ + (R)-Pantoate  (cytosol)

96. Pantothenate synthase, EC 6.3.2.1
   Beta-Alanine + ATP + (R)-Pantoate => AMP + H+ + (R)-Pantothenate + Diphosphate  (cytosol)
   Genes: k79_67_30

97. Pantothenate kinase, EC 2.7.1.33
   ATP + (R)-Pantothenate => D-4'-Phosphopantothenate + ADP + H+  (cytosol)
   Genes: k79_38_70 or k79_57_11

98. Phosphopantothenate-cysteine ligase, EC 6.3.2.5
   D-4'-Phosphopantothenate + CTP + L-Cysteine => N-((R)-4-Phosphopantothenoyl)-L-cysteine + CMP + H+ + Diphosphate  (cytosol)
   Genes: k79_57_10

99. Phosphopantothenoylcysteine decarboxylase, EC 4.1.1.36
   N-((R)-4-Phosphopantothenoyl)-L-cysteine + H+ => CO2 + Pantetheine 4'-phosphate  (cytosol)
   Genes: k79_57_10

100. Pantetheine-phosphate adenylyltransferase, EC 2.7.7.3
   ATP + H+ + Pantetheine 4'-phosphate => Dephospho-CoA + Diphosphate  (cytosol)
   Genes: k79_82_77

101. Dephospho-CoA kinase, EC 2.7.1.24
   ATP + Dephospho-CoA => ADP + CoA + H+  (cytosol)
   Genes: k79_66_57

102. Pyridoxine 5-phosphate phosphatase, EC 3.1.3.74
   H2O + Pyridoxine 5'-phosphate => Phosphate + Pyridoxine  (cytosol)
   Genes: k79_74_37

103. Pyridoxine kinase, EC 2.7.1.35
   ATP + Pyridoxine => ADP + H+ + Pyridoxine 5'-phosphate  (cytosol)

Subsystem: Cofactor and Prosthetic Group Biosynthesis